2702.179 (emmamglass/bacterialvaginosis_interactions): Phenylalanine metabolism
Organism: Gardnerella vaginalis
8 reactions and 11 genes.
The model file names no subsystems; reactions are grouped by the subsystem or pathway that their identifiers have in BiGG, VMH, KEGG or MetaCyc, so a group may be only a fragment of its pathway.
Identifiers like gva:HMPREF0424_0254 are KEGG genes, often of other species, which seem to stand in for this genome's matching genes.

reaction | equation | compartment | EC | gene rule | PMID
rxn32711_c: Acetaldehyde Dehydrogenase (Acetylating) | Acetaldehyde + NAD + CoA <=> NADH + Acetyl-CoA + H+ | cytosol | 1.2.1.10 | gva:HMPREF0424_0254 | -
rxn38254_c: Phenylalanine Transaminase | L-Glutamate + Phenylpyruvate <=> 2-Oxoglutarate + L-Phenylalanine | cytosol | 2.6.1.1, 2.6.1.5, 2.6.1.57 | gva:HMPREF0424_1220 or gva:HMPREF0424_0235 | -
rxn01004_c: Phenylpyruvate keto-enol-isomerase | Phenylpyruvate <=> enol-Phenylpyruvate | cytosol | 5.3.2.1 | pmf:P9303_17651 | -
rxn32389_c: 2-phenylacetamide amidohydrolase | 2-Phenylacetamide + H2O + H+ <=> NH3 + PACT | cytosol | 3.5.1.4 | lagg:B0E33_10030 or vei:Veis_0353 | -
rxn30045_c: Phenylacetate-Coa Ligase | PACT + ATP + CoA => Phenylacetyl-CoA + PPi + AMP + 2 H+ | cytosol | 6.2.1.30 | dba:Dbac_1405 or dov:DSCO28_35770 or dwd:DSCW_47150 | -
rxn04598_c: trans-Cinnamate,NADH:oxygen oxidoreductase (2,3-hydroxylating) | (E)-Cinnamate + NADH + O2 + H+ => cis-3-(3-Carboxyethenyl)-3,5-cyclohexadiene-1,2-diol + NAD | cytosol | 1.14.12.19 | soh:D1869_14870 | -
rxn04597_c: 3-phenylpropanoate,NADH:oxygen oxidoreductase (2,3-hydroxylating) | Phenylpropanoate + NADH + O2 + H+ => cis-3-(3-carboxyethyl)-3,5-cyclohexadiene-1,2-diol + NAD | cytosol | 1.14.12.19 | soh:D1869_14870 | -
rxn01037_c: N-Benzoylglycine amidohydrolase | Hippurate + H2O <=> Glycine + Benzoate | cytosol | 3.5.1.32 | paf:PAM18_2040 | -

Genes: gva:HMPREF0424_0254, dba:Dbac_1405, dov:DSCO28_35770, dwd:DSCW_47150, gva:HMPREF0424_1220, gva:HMPREF0424_0235, pmf:P9303_17651, lagg:B0E33_10030, vei:Veis_0353, soh:D1869_14870, paf:PAM18_2040